KBase model GCF_000184705.1: Fructose and mannose metabolism
Organism: Thermaerobacter marianensis DSM 12885
5 reactions and 7 genes.
The model file names no subsystems; reactions are grouped by the subsystem or pathway that their identifiers have in BiGG, VMH, KEGG or MetaCyc, so a group may be only a fragment of its pathway.

- ATP + D-fructose-1-phosphate <=> ADP + H+ + D-fructose-1,6-bisphosphate in the cytosol. ATP:D-fructose-1-phosphate 6-phosphotransferase (EC 2.7.1.56), encoded by TMAR_RS09240.
- D-fructose-1-phosphate <=> Glycerone-phosphate + D-Glyceraldehyde in the cytosol. D-Fructose 1-phosphate D-glyceraldehyde-3-phosphate-lyase (EC 4.1.2.13), encoded by TMAR_RS03730 and TMAR_RS09245 and TMAR_RS02420.
- NAD + Sorbitol <=> NADH + H+ + D-Fructose in the cytosol. D-Glucitol:NAD+ 2-oxidoreductase (EC 1.1.1.124, 1.1.1.138, 1.1.1.14), encoded by TMAR_RS03175.
- D-mannose-6-phosphate <=> D-Mannose1-phosphate in the cytosol. D-Mannose 6-phosphate 1,6-phosphomutase (EC 5.4.2.8), encoded by TMAR_RS09400.
- GDP + D-Mannose1-phosphate <=> Phosphate + GDP-mannose in the cytosol. GDP:D-mannose-1-phosphate guanylyltransferase (EC 2.7.7.22), encoded by TMAR_RS03460.